Glycolysis/gluconeogenesis in Staphylococcus aureus M1060
Subsystem of AGORA2 Staphylococcus aureus M1060, a genome-scale metabolic model of Staphylococcus aureus M1060, version 2.01. It holds 33 reactions and 33 genes.

1. 6-phospho-beta-glucosidase, EC 3.2.1.86
   H2O + Salicin 6-phosphate → 2-(Hydroxymethyl)phenol + D-Glucose 6-phosphate  (cytosol)
   Genes: I891_RS08740
   MetaNetX MNXR68225

2. alpha-D-Glucose 6-phosphate ketol-isomerase, EC 5.3.1.9
   D-Glucose 6-phosphate ⇌ beta-D-glucose 6-phosphate  (cytosol)
   Genes: I891_RS11980
   MetaNetX MNXR69084

3. beta-D-Glucose 6-phosphate ketol-isomerase, EC 5.3.1.9
   beta-D-glucose 6-phosphate ⇌ D-Fructose 6-phosphate  (cytosol)
   Genes: I891_RS11980
   MetaNetX MNXR82946

4. Phosphofructokinase, EC 2.7.1.11
   ATP + D-Fructose 6-phosphate → ADP + D-Fructose 1,6-bisphosphate + H+  (cytosol)
   Genes: 1303782.3.2368_22.peg
   MetaNetX MNXR102507

5. Fructose-Bisphosphate Aldolase, EC 4.1.2.13
   D-Fructose 1,6-bisphosphate ⇌ Dihydroxyacetone phosphate + Glyceraldehyde 3-phosphate  (cytosol)
   Genes: 1303782.3.104_5.peg or 1303782.3.576_4.peg
   Rhea 14732; KEGG R01068; MetaNetX MNXR99459

6. Triose-Phosphate Isomerase, EC 5.3.1.1
   Dihydroxyacetone phosphate ⇌ Glyceraldehyde 3-phosphate  (cytosol)
   Genes: 1303782.3.1417_45.peg
   KEGG R01015; MetaNetX MNXR104918

7. Glyceraldehyde-3-Phosphate Dehydrogenase, EC 1.2.1.12, 1.2.1.59
   Glyceraldehyde 3-phosphate + NAD+ + phosphate ⇌ 3-Phospho-D-glyceroyl phosphate + H+ + NADH  (cytosol)
   Rhea 10303; KEGG R01061; MetaNetX MNXR100040

8. Acylphosphatase, EC 3.6.1.7
   3-Phospho-D-glyceroyl phosphate + H2O → 3-Phospho-D-glycerate + H+ + phosphate  (cytosol)
   Genes: I891_RS14160
   KEGG R01515; MetaNetX MNXR95410

9. Phosphoglycerate Kinase, EC 2.7.2.3
   3-Phospho-D-glycerate + ATP ⇌ 3-Phospho-D-glyceroyl phosphate + ADP  (cytosol)
   Genes: 1303782.3.1416_30.peg
   Rhea 14804; KEGG R01512; MetaNetX MNXR102538

10. D-Glyceraldehyde-3-phosphate:NADP+ oxidoreductase(phosphorylating), EC 1.2.1.13, 1.2.1.59
   Glyceraldehyde 3-phosphate + NADP+ + phosphate ⇌ 3-Phospho-D-glyceroyl phosphate + H+ + NADPH  (cytosol)
   Genes: 1303782.3.2357_15.peg or 1303782.3.2588_12.peg
   MetaNetX MNXR50925

11. Phosphoglycerate Mutase, EC 5.4.2.1, 5.4.2.11, 5.4.2.12
   D-Glycerate 2-phosphate ⇌ 3-Phospho-D-glycerate  (cytosol)
   Genes: 1303782.3.1418_34.peg or 1303782.3.391_33.peg
   Rhea 15904; KEGG R01518; MetaNetX MNXR102547

12. Fructose-Bisphosphatase, EC 3.1.3.11
   D-Fructose 1,6-bisphosphate + H2O → D-Fructose 6-phosphate + phosphate  (cytosol)
   Genes: 1303782.3.484_9.peg
   MetaNetX MNXR99465

13. Glucose-6-Phosphate Isomerase, EC 5.3.1.9
   D-Glucose 6-phosphate ⇌ D-Fructose 6-phosphate  (cytosol)
   Genes: 1303782.3.1578_27.peg
   MetaNetX MNXR102535

14. Phosphoglucomutase, EC 5.4.2.2, 5.4.2.5, 5.4.2.8
   D-Glucose 1-phosphate ⇌ D-Glucose 6-phosphate  (cytosol)
   KEGG R08639; MetaNetX MNXR102548

15. Salicin 6 phosphate glucohydrolase, EC 3.2.1.86
   H2O + Salicin 6-phosphate → 2-(Hydroxymethyl)phenol + beta-D-glucose 6-phosphate  (cytosol)
   Genes: I891_RS08740
   MetaNetX MNXR54928

16. Arbutin 6-phosphate glucohydrolase, EC 3.2.1.86
   Arbutin 6-phosphate + H2O → D-Glucose 6-phosphate + Hydroquinone  (cytosol)
   Genes: I891_RS08740
   MetaNetX MNXR80352

17. Arbutin 6-phosphate glucohydrolase, EC 3.2.1.86
   Arbutin 6-phosphate + H2O → beta-D-glucose 6-phosphate + Hydroquinone  (cytosol)
   Genes: I891_RS08740
   MetaNetX MNXR79708

18. alcohol dehydrogenase (ethanol), EC 1.1.1.1, 1.1.1.71
   Ethanol + NAD+ ⇌ Acetaldehyde + H+ + NADH  (cytosol)
   Genes: I891_RS10335 or I891_RS08160
   Rhea 25293; KEGG R00754; MetaNetX MNXR95725

19. Aldehyde Dehydrogenase (Acetaldehyde, NAD), EC 1.2.1.3, 1.2.1.5
   Acetaldehyde + H2O + NAD+ → Acetate + 2 H+ + NADH  (cytosol)
   Genes: I891_RS17125 or I891_RS04595
   Rhea 25297; KEGG R00710; MetaNetX MNXR95749

20. Acetyl Coenzyme A Synthetase, EC 6.2.1.1
   Acetate + ATP + CoA → Acetyl-CoA + AMP + Diphosphate  (cytosol)
   Genes: I891_RS16025
   Rhea 23179; KEGG R00235; MetaNetX MNXR95413

21. pyruvate dehydrogenase (dihydrolipoamide) reversible, EC 2.3.1.12
   S-Acetyldihydrolipoamide + CoA ⇌ Acetyl-CoA + dihydrolipoamide  (cytosol)
   Genes: I891_RS12625
   MetaNetX MNXR55828

22. pyruvate dehydrogenase (dihydrolipoamide dehydrogenase), EC 1.8.1.4
   dihydrolipoamide + NAD+ → H+ + lipoamide + NADH  (cytosol)
   Genes: I891_RS14990 or I891_RS12630 or I891_RS10280
   MetaNetX MNXR55548

23. Thiamin diphosphate carboxylase
   Acetaldehyde + Thiamine diphosphate ⇌ Hydroxy ethyl Thiamin diphosphate  (cytosol)
   Genes: I891_RS08355
   MetaNetX MNXR73687

24. aldehyde dehydrogenase D glyceraldehyde NAD
   D-Glyceraldehyde + H2O + NAD+ → D-glycerate + 2 H+ + NADH  (cytosol)
   Genes: I891_RS17125 or I891_RS04595

25. 6-phospho-beta-glucosidase, EC 3.2.1.86
   6-Phospho-beta-D-glucosyl-(1,4)-D-glucose + H2O → D-Glucose 6-phosphate + D-glucose  (cytosol)
   Genes: I891_RS08740
   MetaNetX MNXR93692

26. aldose 1-epimerase (glucose), reversible, EC 5.1.3.3
   beta D-glucose ⇌ D-glucose  (cytosol)
   Genes: I891_RS05660
   MetaNetX MNXR93728

27. Hexokinase (D-Glucose:ATP), EC 2.7.1.1, 2.7.1.2
   ATP + D-glucose → ADP + D-Glucose 6-phosphate + H+  (cytosol)
   Genes: I891_RS15130
   Rhea 17828; KEGG R00299; MetaNetX MNXR100612

28. Enolase, EC 4.2.1.11
   D-Glycerate 2-phosphate ⇌ H2O + Phosphoenolpyruvate  (cytosol)
   Genes: 1303782.3.1419_3.peg
   Rhea 10167; KEGG R00658; MetaNetX MNXR97932

29. Pyruvate Kinase, EC 2.7.1.40
   ADP + H+ + Phosphoenolpyruvate → ATP + Pyruvate  (cytosol)
   Genes: 1303782.3.2367_36.peg
   Rhea 18160; KEGG R00200; MetaNetX MNXR103371

30. L-Lactate Dehydrogenase, EC 1.1.1.27
   L-lactate + NAD+ ⇌ H+ + NADH + Pyruvate  (cytosol)
   Genes: I891_RS08615 or I891_RS06955
   Rhea 23447; KEGG R00703; MetaNetX MNXR101040

31. fructose-1-phosphate kinase, EC 2.7.1.56
   ATP + D-Fructose 1-phosphate → ADP + D-Fructose 1,6-bisphosphate + H+  (cytosol)
   Genes: I891_RS04965 and I891_RS10795
   MetaNetX MNXR2301

32. ATPD-glucose 6-phosphotransferase, EC 2.7.1.1
   ATP + beta D-glucose → ADP + beta-D-glucose 6-phosphate + H+  (cytosol)
   Genes: I891_RS15130
   MetaNetX MNXR5673

33. Phosphofructokinase, EC 2.7.1.11
   ATP + D-Tagatose 6-phosphate → ADP + H+ + D-Tagatose 1,6-biphosphate  (cytosol)
   Genes: (I891_RS10795 and I891_RS04965) or I891_RS15855
   MetaNetX MNXR4173